NADH to cytochrome bd oxidase electron transfer II in an organism or community that the file does not name
Subsystem of input (galaxyproject/tools-iuc), a genome-scale metabolic model of an organism or community that the file does not name. It holds 3 reactions and 15 genes.
The model file names no subsystems; reactions are grouped by the subsystem or pathway that their identifiers have in BiGG, VMH, KEGG or MetaCyc, so a group may be only a fragment of its pathway.

- NADH + H+ + Q -> NAD + QH2 in the cytosol. NADH:ubiquinone oxidoreductase (EC 1.6.5.9), encoded by (sp_P0AFC3_NUOA_ECOLI or sp_P0AFD6_NUOI_ECOLI) and sp_P0AFC7_NUOB_ECOLI and sp_P0AFD1_NUOE_ECOLI and sp_P0AFD4_NUOH_ECOLI and sp_P0AFE0_NUOJ_ECOLI and sp_P0AFE8_NUOM_ECOLI and sp_P31979_NUOF_ECOLI and sp_P33599_NUOCD_ECOLI and sp_P33602_NUOG_ECOLI and sp_P33607_NUOL_ECOLI.
- 4 H+ [cytosol] + 2 Ubiquinol-8 [cytosol] + O2 [cytosol] -> 2 H2O [cytosol] + 4 H+ [extracellular space] + 2 Ubiquinone-8 [cytosol]. ubiquinol oxidase (EC 7.1.1.7), encoded by (sp_P0ABJ9_CYDA_ECOLI or sp_P26459_APPC_ECOLI) and (sp_P0ABK2_CYDB_ECOLI or sp_P26458_APPB_ECOLI).
- NADH + H+ + Ubiquinone-8 -> NAD + Ubiquinol-8 in the cytosol. DPNH-coenzyme Q reductase (EC 1.6.5.9), encoded by (sp_P0AFC3_NUOA_ECOLI or sp_P0AFD6_NUOI_ECOLI) and sp_P0AFC7_NUOB_ECOLI and sp_P0AFD1_NUOE_ECOLI and sp_P0AFD4_NUOH_ECOLI and sp_P0AFE0_NUOJ_ECOLI and sp_P0AFE8_NUOM_ECOLI and sp_P31979_NUOF_ECOLI and sp_P33599_NUOCD_ECOLI and sp_P33602_NUOG_ECOLI and sp_P33607_NUOL_ECOLI.